GCF_964252155.1 (pascalaldo/bigg_models_data): Secondary transporters
Organism: an organism or community that the file does not name
9 reactions and 7 genes.
The model file names no subsystems; reactions are grouped by the subsystem or pathway that their identifiers have in BiGG, VMH, KEGG or MetaCyc, so a group may be only a fragment of its pathway.

- Cellobiose [extracellular space] + H+ [extracellular space] -> Cellobiose [cytosol] + H+ [cytosol]. CELBt2, encoded by CLOINNGCF_964252155_07885.
- Beta D-Galactose [extracellular space] + H+ [extracellular space] -> Beta D-Galactose [cytosol] + H+ [cytosol]. GALt2_3, encoded by CLOINNGCF_964252155_07885.
- Alpha D-glucose [extracellular space] + H+ [extracellular space] -> Alpha D-glucose [cytosol] + H+ [cytosol]. GLCAt2, encoded by CLOINNGCF_964252155_07885.
- H+ [extracellular space] + L-Malate [cytosol] -> H+ [cytosol] + L-Malate [extracellular space]. MALt3r, encoded by CLOINNGCF_964252155_18270 or CLOINNGCF_964252155_18335.
- H+ [extracellular space] + Sodium [extracellular space] -> H+ [cytosol] + Sodium [cytosol]. NAt6, encoded by CLOINNGCF_964252155_06265.
- H+ [extracellular space] + D-Sorbitol [extracellular space] -> H+ [cytosol] + D-Sorbitol [cytosol]. D sorbitol transport in via proton symport, encoded by CLOINNGCF_964252155_07885.
- Uracil [extracellular space] + Xanthine [extracellular space] -> Uracil [cytosol] + Xanthine [cytosol]. XANt3, encoded by CLOINNGCF_964252155_15050.
- L-Aspartate [extracellular space] + Sodium [extracellular space] -> L-Aspartate [cytosol] + Sodium [cytosol]. Major Facilitator(MFS) TCDB:2.A.18.6.3, encoded by CLOINNGCF_964252155_09020.
- Sodium [extracellular space] + Phosphate [extracellular space] -> Sodium [cytosol] + Phosphate [cytosol]. Major Facilitator(MFS) TCDB:2.A.1.14.6, encoded by CLOINNGCF_964252155_05790.

Genes: CLOINNGCF_964252155_07885, CLOINNGCF_964252155_18270, CLOINNGCF_964252155_18335, CLOINNGCF_964252155_06265, CLOINNGCF_964252155_15050, CLOINNGCF_964252155_09020, CLOINNGCF_964252155_05790